SRR9206179.asm1 (Gibbons-Lab/2021_microbiome_course_data): Folate biosynthesis
Organism: an organism or community that the file does not name
6 reactions and 4 genes.
The model file names no subsystems; reactions are grouped by the subsystem or pathway that their identifiers have in BiGG, VMH, KEGG or MetaCyc, so a group may be only a fragment of its pathway.

1. DACL
   4-aminobenzoate-glutamate + H2O + H+ ⇌ 4-Aminobenzoate + D-Glutamate  (cytosol)

2. Dihydropteroate synthase
   2 Amino 4 hydroxy 6 hydroxymethyl 7 8 dihydropteridine + 4-Aminobenzoate → Dihydropteroate + H2O  (cytosol)
   Genes: k141_89_55

3. Dihydrofolate:NAD+ oxidoreductase, EC 1.5.1.3
   Folate + H+ + NADH → 7,8-Dihydrofolate + NAD+  (cytosol)
   Genes: k141_75_173

4. Dihydroneopterin aldolase
   Dihydroneopterin → 2 Amino 4 hydroxy 6 hydroxymethyl 7 8 dihydropteridine + Glycolaldehyde  (cytosol)
   Genes: k141_35_53 or k141_96_208

5. 5,6,7,8-Tetrahydrofolate:NAD+ oxidoreductase, EC 1.5.1.3
   Folate + 2 H+ + 2 NADH → 2 NAD+ + 5,6,7,8-Tetrahydrofolate  (cytosol)
   Genes: k141_75_173

6. 5,6,7,8-Tetrahydrofolate:NADP+ oxidoreductase, EC 1.5.1.3
   Folate + 2 H+ + 2 NADPH → 2 NADP+ + 5,6,7,8-Tetrahydrofolate  (cytosol)
   Genes: k141_75_173

Genes: k141_75_173, k141_35_53, k141_96_208, k141_89_55